Transport, extracellular in an organism or community that the file does not name
Subsystem of lane121s003986_megahit (franciscozorrilla/soil_auxo), a genome-scale metabolic model of an organism or community that the file does not name. It holds 21 reactions and 12 genes.
The model file names no subsystems; reactions are grouped by the subsystem or pathway that their identifiers have in BiGG, VMH, KEGG or MetaCyc, so a group may be only a fragment of its pathway.

1. Acetaldehyde reversible transport (ACALDt)
   Acetaldehyde [extracellular space] <-> Acetaldehyde [cytosol]
   Genes: none (spontaneous)

2. Transport of N-Acetyl-L-Glutamate, Diffusion (ACGLUtd)
   N-Acetyl-L-glutamate [cytosol] <-> N-Acetyl-L-glutamate [extracellular space]

3. L arganine reversible transport via proton symport (ARGt2r)
   L-Arginine [extracellular space] + H+ [extracellular space] -> L-Arginine [cytosol] + H+ [cytosol]
   Genes: k141_57_flag_0_multi_256_9665_len_387475_102 or k141_57_flag_0_multi_256_9665_len_387475_103

4. Benzoate transport (diffusion) (BZt)
   Benzoate [extracellular space] <-> Benzoate [cytosol]
   Genes: none (spontaneous)

5. CO2 transporter via diffusion (CO2t)
   CO2 [extracellular space] <-> CO2 [cytosol]
   Genes: none (spontaneous)

6. Deoxycytidine transport in via proton symport (DCYTt2)
   Deoxycytidine [extracellular space] + H+ [extracellular space] -> Deoxycytidine [cytosol] + H+ [cytosol]
   Genes: k141_62_flag_0_multi_264_0199_len_759741_99

7. Deoxyribose transport via ABC system (DRIBabc)
   ATP [cytosol] + Deoxyribose [extracellular space] + H2O [cytosol] -> ADP [cytosol] + Deoxyribose [cytosol] + H+ [cytosol] + Phosphate [cytosol]
   Genes: k141_74_flag_0_multi_276_0000_len_471354_284 and k141_74_flag_0_multi_276_0000_len_471354_285 and k141_74_flag_0_multi_276_0000_len_471354_286

8. D-glucose transport in via proton symport (GLCt2)
   D-Glucose [extracellular space] + H+ [extracellular space] -> D-Glucose [cytosol] + H+ [cytosol]
   Genes: k141_49_flag_1_multi_267_0000_len_207387_128

9. Glycolate transport via diffusion (GLYCLTt)
   Glycolate [extracellular space] <-> Glycolate [cytosol]

10. Glycerol transport via channel (GLYCt)
   Glycerol [cytosol] <-> Glycerol [extracellular space]
   Genes: k141_29_flag_1_multi_257_4355_len_28505_17

11. H2O transport via diffusion (H2Ot)
   H2O [extracellular space] <-> H2O [cytosol]
   Genes: none (spontaneous)

12. Sodium proton antiporter  HNA is 11 (NAt3_1)
   H+ [extracellular space] + Sodium [cytosol] -> H+ [cytosol] + Sodium [extracellular space]
   Genes: k141_38_flag_0_multi_266_9805_len_163777_5 or k141_62_flag_0_multi_264_0199_len_759741_520

13. NMN permease (NMNP)
   NMN [extracellular space] -> NMN [cytosol]

14. NO transport (diffusion) (NOt)
   Nitric oxide [extracellular space] <-> Nitric oxide [cytosol]

15. Octadecenoate  n C181  transport in via uniport (OCDCEAt)
   Octadecenoate (n-C18:1) [extracellular space] <-> Octadecenoate (n-C18:1) [cytosol]

16. Heme transport (PHEMEt)
   Protoheme [extracellular space] <-> Protoheme [cytosol]

17. Phosphate reversible transport via symport (PIt2r)
   H+ [extracellular space] + Phosphate [extracellular space] -> H+ [cytosol] + Phosphate [cytosol]
   Genes: k141_62_flag_0_multi_264_0199_len_759741_308

18. Pyridoxine transport via diffusion (PYDXNtr)
   Pyridoxine [extracellular space] <-> Pyridoxine [cytosol]

19. Spermidine transport in via proton antiport (SPMDt3i)
   H+ [extracellular space] + Spermidine [cytosol] -> H+ [cytosol] + Spermidine [extracellular space]
   Genes: k141_42_flag_0_multi_267_4685_len_96086_41

20. Urea transport via facilitate diffusion (UREAt)
   Urea [extracellular space] <-> Urea [cytosol]

21. Uridine transport in via proton symport (URIt2)
   H+ [extracellular space] + Uridine [extracellular space] -> H+ [cytosol] + Uridine [cytosol]
   Genes: k141_62_flag_0_multi_264_0199_len_759741_99